# Microbial metabolism in diverse environments - Pyrococcus kukulkanii
KEGG pathway pyc01120
Organism: Pyrococcus kukulkanii (Prokaryotes > Archaea > Methanobacteriota > Pyrococcus)
Derived from the reference map by orthology, which does not show that the pathway is active here.
Only part of this genome's gene assignments is listed here.
Class: Pathway map

Pentose phosphate pathway, archaea, fructose-6P => ribose-5P (module M00580, complete in this genome)
(1) D-Fructose 6-phosphate <=> D-arabino-Hex-3-ulose 6-phosphate. D-arabino-Hex-3-ulose 6-phosphate <=> D-Fructose 6-phosphate (R05339, EC 5.3.1.27). Catalysed by 3-hexulose-6-phosphate synthase / 6-phospho-3-hexuloisomerase: TQ32_01240.
(2) D-arabino-Hex-3-ulose 6-phosphate <=> D-Ribulose 5-phosphate. D-Ribulose 5-phosphate + Formaldehyde <=> D-arabino-Hex-3-ulose 6-phosphate (R05338, EC 4.1.2.43). Catalysed by 3-hexulose-6-phosphate synthase / 6-phospho-3-hexuloisomerase: TQ32_01240.
(3) D-Ribulose 5-phosphate <=> D-Ribose 5-phosphate. Reaction R01056.

Further reactions
- (S)-Methylmalonyl-CoA <=> (R)-Methylmalonyl-CoA. (R)-Methylmalonyl-CoA <=> (S)-Methylmalonyl-CoA (R02765, EC 5.1.99.1). Catalysed by methylmalonyl-CoA/ethylmalonyl-CoA epimerase: TQ32_06250.
- Acetoacetyl-CoA <=> Acetyl-CoA. 2 Acetyl-CoA <=> CoA + Acetoacetyl-CoA (R00238, EC 2.3.1.9). Catalysed by acetyl-CoA C-acetyltransferase: TQ32_04835.
- Acetyl-CoA <=> Pyruvate. 2 Reduced ferredoxin + Acetyl-CoA + CO2 + 2 H+ <=> 2 Oxidized ferredoxin + Pyruvate + CoA (R01196, EC 1.2.7.1, 1.2.7.11). Catalysed by pyruvate ferredoxin oxidoreductase alpha subunit: porA (TQ32_04870); pyruvate ferredoxin oxidoreductase delta subunit: porD (TQ32_04865); 2-oxoglutarate/2-oxoacid ferredoxin oxidoreductase subunit alpha: TQ32_08500, TQ32_08525; 2-oxoglutarate/2-oxoacid ferredoxin oxidoreductase subunit beta: TQ32_08505, TQ32_08530; 2-oxoisovalerate/pyruvate ferredoxin oxidoreductase gamma subunit: TQ32_04845.
- Pyruvate <=> Oxaloacetate. ATP + Pyruvate + HCO3- <=> ADP + Orthophosphate + Oxaloacetate (R00344, EC 6.4.1.1). Catalysed by pyruvate carboxylase subunit B: TQ32_05970.
- Succinyl-CoA <=> 2-Oxoglutarate. 2 Reduced ferredoxin + Succinyl-CoA + CO2 + 2 H+ <=> 2 Oxidized ferredoxin + 2-Oxoglutarate + CoA (R01197, EC 1.2.7.11, 1.2.7.3). Catalysed by 2-oxoglutarate/2-oxoacid ferredoxin oxidoreductase subunit alpha: TQ32_08500, TQ32_08525; 2-oxoglutarate/2-oxoacid ferredoxin oxidoreductase subunit beta: TQ32_08505, TQ32_08530.
- (2S)-Ethylmalonyl-CoA <=> (2R)-Ethylmalonyl-CoA (R09979, EC 5.1.99.1). Catalysed by methylmalonyl-CoA/ethylmalonyl-CoA epimerase: TQ32_06250.
- 3-Phospho-D-glyceroyl phosphate <=> D-Glyceraldehyde 3-phosphate. D-Glyceraldehyde 3-phosphate + Orthophosphate + NAD+ <=> 3-Phospho-D-glyceroyl phosphate + NADH + H+ (R01061, EC 1.2.1.59). Catalysed by glyceraldehyde-3-phosphate dehydrogenase (NAD(P)+) (phosphorylating): TQ32_07585.
- 3-Phospho-D-glyceroyl phosphate <=> D-Glyceraldehyde 3-phosphate. D-Glyceraldehyde 3-phosphate + Orthophosphate + NADP+ <=> 3-Phospho-D-glyceroyl phosphate + NADPH + H+ (R01063, EC 1.2.1.59). Catalysed by glyceraldehyde-3-phosphate dehydrogenase (NAD(P)+) (phosphorylating): TQ32_07585.
- D-Glyceraldehyde 3-phosphate + Glycerone phosphate <=> D-Fructose 1,6-bisphosphate. D-Fructose 1,6-bisphosphate <=> Glycerone phosphate + D-Glyceraldehyde 3-phosphate (R01068, EC 4.1.2.13). Catalysed by fructose 1,6-bisphosphate aldolase/phosphatase: TQ32_03250; fructose-bisphosphate aldolase, class I: TQ32_06310.
- D-Fructose 1,6-bisphosphate <=> D-Fructose 6-phosphate. D-Fructose 1,6-bisphosphate + H2O <=> D-Fructose 6-phosphate + Orthophosphate (R00762, EC 3.1.3.11). Catalysed by fructose 1,6-bisphosphate aldolase/phosphatase: TQ32_03250.
- D-Erythrose 4-phosphate + Glycerone phosphate <=> Sedoheptulose 1,7-bisphosphate. Sedoheptulose 1,7-bisphosphate <=> Glycerone phosphate + D-Erythrose 4-phosphate (R01829, EC 4.1.2.13). Catalysed by fructose-bisphosphate aldolase, class I: TQ32_06310.
- D-Fructose 6-phosphate <=> alpha-D-Glucose 6-phosphate. alpha-D-Glucose 6-phosphate <=> D-Fructose 6-phosphate (R13199, EC 5.3.1.9). Catalysed by glucose-6-phosphate isomerase, archaeal: TQ32_00835.
- alpha-D-Glucose 6-phosphate <=> beta-D-Glucose 6-phosphate (R02739, EC 5.3.1.9). Catalysed by glucose-6-phosphate isomerase, archaeal: TQ32_00835.
- Coenzyme M 7-mercaptoheptanoylthreonine-phosphate heterodisulfide <=> Coenzyme B + Coenzyme M. Coenzyme B + Coenzyme M + 2 Reduced ferredoxin + 2 CO2 + 2 H+ <=> Coenzyme M 7-mercaptoheptanoylthreonine-phosphate heterodisulfide + 2 Oxidized ferredoxin + 2 Formate (R11944, EC 1.8.98.6). Catalysed by formate dehydrogenase (coenzyme F420) alpha subunit: TQ32_10390.
- Maleic acid <=> Fumarate (R01087, EC 5.2.1.1). Catalysed by maleate isomerase: TQ32_06050.
- 3'-Phosphoadenylyl sulfate <=> Sulfite. Thioredoxin + 3'-Phosphoadenylyl sulfate <=> Thioredoxin disulfide + Sulfite + Adenosine 3',5'-bisphosphate (R02021, EC 1.8.4.8). Catalysed by phosphoadenosine phosphosulfate reductase: TQ32_06270.
- Acetate <=> Acetyl-CoA. ATP + Acetate + CoA <=> ADP + Acetyl-CoA + Orthophosphate (R00229, EC 6.2.1.13). Catalysed by acetate---CoA ligase (ADP-forming) subunit beta: TQ32_08050.
- L-Glutamate <=> L-Glutamyl-tRNA(Glu). tRNA(Glu) + L-Glutamate + ATP <=> L-Glutamyl-tRNA(Glu) + Diphosphate + AMP (R05578, EC 6.1.1.17). Catalysed by glutamyl-tRNA synthetase: gltX (TQ32_08355).
- D-Fructose 6-phosphate <=> D-Fructose 1,6-bisphosphate. ADP + D-Fructose 6-phosphate <=> AMP + D-Fructose 1,6-bisphosphate (R05805, EC 2.7.1.146). Catalysed by ADP-dependent phosphofructokinase/glucokinase: TQ32_08590.
- D-Ribose 5-phosphate <=> 5-Phospho-alpha-D-ribose 1-diphosphate. ATP + D-Ribose 5-phosphate <=> AMP + 5-Phospho-alpha-D-ribose 1-diphosphate (R01049, EC 2.7.6.1). Catalysed by ribose-phosphate pyrophosphokinase: TQ32_01170.
- Glutaconyl-1-CoA <=> Crotonoyl-CoA. Glutaconyl-1-CoA <=> Crotonoyl-CoA + CO2 (R03028, EC 1.3.8.6, 7.2.4.5). Catalysed by glutaconyl-CoA/methylmalonyl-CoA decarboxylase subunit gamma: TQ32_04100.
- alpha-D-Glucose 6-phosphate <=> beta-D-Fructose 6-phosphate (R02740, EC 5.3.1.9). Catalysed by glucose-6-phosphate isomerase, archaeal: TQ32_00835.
- Formate <=> CO2. Formate + NAD+ <=> H+ + CO2 + NADH (R00519, EC 1.17.1.9). Catalysed by formate dehydrogenase iron-sulfur subunit: TQ32_09765.
- Formate <=> CO2. Formate + Coenzyme F420 <=> CO2 + Reduced coenzyme F420 (R10797, EC 1.17.98.3). Catalysed by formate dehydrogenase (coenzyme F420) alpha subunit: TQ32_10390.
- Coenzyme F420 <=> Reduced coenzyme F420. Coenzyme F420 + Hydrogen <=> Reduced coenzyme F420 (R03025, EC 1.12.98.1). Catalysed by coenzyme F420 hydrogenase subunit beta: TQ32_09755.
- L-Aspartate 4-semialdehyde <=> (2S,4S)-4-Hydroxy-2,3,4,5-tetrahydrodipicolinate. L-Aspartate 4-semialdehyde + Pyruvate <=> (2S,4S)-4-Hydroxy-2,3,4,5-tetrahydrodipicolinate + H2O (R10147, EC 4.3.3.7). Catalysed by 4-hydroxy-tetrahydrodipicolinate synthase: TQ32_04150.
- Polysulfide <=> Polysulfide + Hydrogen sulfide. Hydrogen + Polysulfide(n) <=> Hydrogen sulfide + Polysulfide(n-1) (R10390, EC 1.12.98.4). Catalysed by sulfhydrogenase subunit alpha: TQ32_02790; sulfhydrogenase subunit gamma (sulfur reductase): TQ32_02780, TQ32_03125.
- Carbamoyl phosphate <=> Ammonia + CO2. ATP + Ammonia + HCO3- <=> ADP + Carbamoyl phosphate + H2O (R00150, EC 2.7.2.2). Catalysed by carbamate kinase: TQ32_04120.
- D-Fructose 1-phosphate <=> Glycerone phosphate. D-Fructose 1-phosphate <=> Glycerone phosphate + D-Glyceraldehyde (R02568, EC 4.1.2.13). Catalysed by fructose 1,6-bisphosphate aldolase/phosphatase: TQ32_03250; fructose-bisphosphate aldolase, class I: TQ32_06310.
- beta-D-Glucose <=> beta-D-Glucose 6-phosphate. beta-D-Glucose + ADP <=> beta-D-Glucose 6-phosphate + AMP (R09086, EC 2.7.1.147). Catalysed by ADP-dependent phosphofructokinase/glucokinase: TQ32_08590.
- alpha-D-Glucose <=> alpha-D-Glucose 6-phosphate. alpha-D-Glucose + ADP <=> alpha-D-Glucose 6-phosphate + AMP (R09085, EC 2.7.1.147). Catalysed by ADP-dependent phosphofructokinase/glucokinase: TQ32_08590.
- D-Glucose 1-phosphate <=> alpha-D-Glucose 6-phosphate (R00959, EC 5.4.2.2). Catalysed by phosphomannomutase / phosphoglucomutase: TQ32_02350.
- Benzoyl phosphate <=> Benzoate. Benzoyl phosphate + H2O <=> Benzoate + Orthophosphate (R01421, EC 3.6.1.7). Catalysed by acylphosphatase: TQ32_00885.
- O-Phospho-L-homoserine <=> L-Threonine. O-Phospho-L-homoserine + H2O <=> L-Threonine + Orthophosphate (R01466, EC 4.2.3.1). Catalysed by threonine synthase: TQ32_08690.
- N-Succinyl-LL-2,6-diaminoheptanedioate <=> LL-2,6-Diaminoheptanedioate. N-Succinyl-LL-2,6-diaminoheptanedioate + H2O <=> Succinate + LL-2,6-Diaminoheptanedioate (R02734, EC 3.5.1.18). Catalysed by succinyl-diaminopimelate desuccinylase: TQ32_05500.
- O-Phospho-L-serine <=> 3-Phosphonooxypyruvate. O-Phospho-L-serine + 2-Oxoglutarate <=> 3-Phosphonooxypyruvate + L-Glutamate (R04173, EC 2.6.1.52). Catalysed by phosphoserine transaminase: TQ32_10080.
- 2,4-Diamino-6-nitrotoluene <=> 2,4-Diamino-6-hydroxylaminotoluene (R08034, EC 1.2.7.1). Catalysed by pyruvate ferredoxin oxidoreductase alpha subunit: porA; pyruvate ferredoxin oxidoreductase delta subunit: porD; 2-oxoisovalerate/pyruvate ferredoxin oxidoreductase gamma subunit: TQ32_04845.

Modules complete in this genome
- Pentose phosphate pathway, archaea, fructose-6P => ribose-5P (M00580)
